# Glycerolipid metabolism - Francisella philomiragia O#319-029
KEGG pathway fpi00561
Organism: Francisella philomiragia O#319-029 (Prokaryotes > Bacteria > other Gammaproteobacteria > Francisella)
Projected from a reference pathway through KEGG orthologs, so not all of it need apply to this organism.
Class: Metabolism > Lipid metabolism

Reactions:
* 1-Acyl-sn-glycerol 3-phosphate => Phosphatidate. Phosphatidate + CoA <=> 1-Acyl-sn-glycerol 3-phosphate + Acyl-CoA (R02241, EC 2.3.1.51). Catalysed by 1-acyl-sn-glycerol-3-phosphate acyltransferase: BF30_1080, BF30_1081.
* Glycerol => sn-Glycerol 3-phosphate. ATP + Glycerol <=> ADP + sn-Glycerol 3-phosphate (R00847, EC 2.7.1.30). Catalysed by glycerol kinase: glpK (BF30_1267).
* Acyl phosphate + sn-Glycerol 3-phosphate => 1-Acyl-sn-glycerol 3-phosphate. Acyl phosphate + sn-Glycerol 3-phosphate <=> 1-Acyl-sn-glycerol 3-phosphate + Orthophosphate (R12241, EC 2.3.1.275). Catalysed by acyl phosphate:glycerol-3-phosphate acyltransferase: plsY (BF30_1772).
* 1,2-Diacyl-sn-glycerol => Phosphatidate. ATP + 1,2-Diacyl-sn-glycerol <=> ADP + Phosphatidate (R02240, EC 2.7.1.107). Catalysed by diacylglycerol kinase (ATP): BF30_951.
* Acyl-[acyl-carrier protein] => Acyl phosphate. Acyl-[acyl-carrier protein] + Orthophosphate <=> Acyl phosphate + Acyl-carrier protein (R12240, EC 2.3.1.274). Catalysed by phosphate acyltransferase: plsX (BF30_1607).
